A KEGG organism pathway
Organism: Listeria innocua (serotype 6a) (Prokaryotes > Bacteria > Bacilli > Listeria)
Derived from the reference map by orthology, which does not show that the pathway is active here.

## Reaction sequence 1
Step 1: beta-D-Glucose 6-phosphate <=> D-Glucono-1,5-lactone 6-phosphate. beta-D-Glucose 6-phosphate + NADP+ <=> D-Glucono-1,5-lactone 6-phosphate + NADPH + H+ (R02736, EC 1.1.1.363, 1.1.1.49). Catalysed by glucose-6-phosphate 1-dehydrogenase: lin2085. Alternatively: beta-D-Glucose 6-phosphate + NAD+ <=> D-Glucono-1,5-lactone 6-phosphate + NADH + H+ (R10907, EC 1.1.1.363). Catalysed by glucose-6-phosphate 1-dehydrogenase: lin2085.
Step 2: D-Glucono-1,5-lactone 6-phosphate <=> 6-Phospho-D-gluconate. D-Glucono-1,5-lactone 6-phosphate + H2O <=> 6-Phospho-D-gluconate (R02035, EC 3.1.1.31). Catalysed by 6-phosphogluconolactonase: lin0567.
Step 3: 6-Phospho-D-gluconate <=> D-Ribulose 5-phosphate. 6-Phospho-D-gluconate + NADP+ <=> D-Ribulose 5-phosphate + CO2 + NADPH + H+ (R01528, EC 1.1.1.44). Catalysed by 6-phosphogluconate dehydrogenase: lin1413. Alternatively: 6-Phospho-D-gluconate + NAD+ <=> D-Ribulose 5-phosphate + CO2 + NADH + H+ (R10221, EC 1.1.1.343). Catalysed by 6-phosphogluconate dehydrogenase: lin1413.
Step 4: D-Ribulose 5-phosphate <=> D-Xylulose 5-phosphate (R01529, EC 5.1.3.1). Catalysed by ribulose-phosphate 3-epimerase: lin0499, lin0505, lin1932, lin2808, lin2810.
Step 5: From the product of step 3: D-Ribulose 5-phosphate <=> D-Ribose 5-phosphate. D-Ribose 5-phosphate <=> D-Ribulose 5-phosphate (R01056, EC 5.3.1.6). Catalysed by ribose 5-phosphate isomerase A: lin0974; ribose 5-phosphate isomerase B: lin0363, lin0498, lin2811, lin2821.
Step 6: D-Ribose 5-phosphate + D-Xylulose 5-phosphate <=> Sedoheptulose 7-phosphate + D-Glyceraldehyde 3-phosphate. Sedoheptulose 7-phosphate + D-Glyceraldehyde 3-phosphate <=> D-Ribose 5-phosphate + D-Xylulose 5-phosphate (R01641, EC 2.2.1.1). Catalysed by transketolase: lin0360, lin2809, tkt.
Step 7: Sedoheptulose 7-phosphate + D-Glyceraldehyde 3-phosphate <=> D-Erythrose 4-phosphate + D-Fructose 6-phosphate (R08575, EC 2.2.1.2). Catalysed by transaldolase: lin0361, lin2886.
Step 8: D-Erythrose 4-phosphate + D-Xylulose 5-phosphate <=> D-Fructose 6-phosphate + D-Glyceraldehyde 3-phosphate. D-Fructose 6-phosphate + D-Glyceraldehyde 3-phosphate <=> D-Erythrose 4-phosphate + D-Xylulose 5-phosphate (R01067, EC 2.2.1.1). Catalysed by transketolase: lin0360, lin2809, tkt.
Step 9: D-Fructose 6-phosphate <=> alpha-D-Glucose 6-phosphate. alpha-D-Glucose 6-phosphate <=> D-Fructose 6-phosphate (R13199, EC 5.3.1.9). Catalysed by glucose-6-phosphate isomerase: pgi.
Step 10: alpha-D-Glucose 6-phosphate <=> beta-D-Glucose 6-phosphate (R02739, EC 5.3.1.9). Catalysed by glucose-6-phosphate isomerase: pgi.

## Reaction sequence 2
Step 1: Acetyl-CoA <=> Acetyl phosphate. Acetyl-CoA + Orthophosphate <=> CoA + Acetyl phosphate (R00230, EC 2.3.1.8). Catalysed by phosphate acetyltransferase: pta.
Step 2: Acetyl phosphate <=> Acetate. ATP + Acetate <=> ADP + Acetyl phosphate (R00315, EC 2.7.2.1). Catalysed by acetate kinase: AckA2, ackA.

## Reaction sequence 3 (genes listed for only part of it)
Step 1: CO2 + D-Ribulose 1,5-bisphosphate <=> 3-Phospho-D-glycerate. Reaction R00024. No gene is listed for this step.
Step 2: 3-Phospho-D-glycerate <=> 3-Phospho-D-glyceroyl phosphate. ATP + 3-Phospho-D-glycerate <=> ADP + 3-Phospho-D-glyceroyl phosphate (R01512, EC 2.7.2.3). Catalysed by phosphoglycerate kinase: pgk.
Step 3: 3-Phospho-D-glyceroyl phosphate <=> D-Glyceraldehyde 3-phosphate. D-Glyceraldehyde 3-phosphate + Orthophosphate + NAD+ <=> 3-Phospho-D-glyceroyl phosphate + NADH + H+ (R01061, EC 1.2.1.12). Catalysed by glyceraldehyde 3-phosphate dehydrogenase (phosphorylating): gap.
Step 4: D-Glyceraldehyde 3-phosphate <=> Glycerone phosphate (R01015, EC 5.3.1.1). Catalysed by triosephosphate isomerase (TIM): lin0364, tpi.
Step 5: D-Glyceraldehyde 3-phosphate + Glycerone phosphate <=> D-Fructose 1,6-bisphosphate. D-Fructose 1,6-bisphosphate <=> Glycerone phosphate + D-Glyceraldehyde 3-phosphate (R01068, EC 4.1.2.13). Catalysed by fructose-bisphosphate aldolase, class II: lin0378, lin2238, lin2239.
Step 6: D-Fructose 1,6-bisphosphate <=> D-Fructose 6-phosphate. D-Fructose 1,6-bisphosphate + H2O <=> D-Fructose 6-phosphate + Orthophosphate (R00762, EC 3.1.3.11). Catalysed by fructose-1,6-bisphosphatase III: fbp.
Step 7: D-Fructose 6-phosphate + D-Glyceraldehyde 3-phosphate <=> D-Erythrose 4-phosphate + D-Xylulose 5-phosphate. Reaction R01067 (lin0360, lin2809, tkt), as in step 8 of reaction sequence 1.
Step 8: D-Erythrose 4-phosphate + Glycerone phosphate <=> Sedoheptulose 1,7-bisphosphate. Sedoheptulose 1,7-bisphosphate <=> Glycerone phosphate + D-Erythrose 4-phosphate (R01829, EC 4.1.2.13). Catalysed by fructose-bisphosphate aldolase, class II: lin0378, lin2238, lin2239.
Step 9: From the product of step 7: D-Erythrose 4-phosphate + D-Fructose 6-phosphate <=> Sedoheptulose 7-phosphate + D-Glyceraldehyde 3-phosphate. Reaction R08575 (lin0361, lin2886), as in step 7 of reaction sequence 1.
Step 10: From the product of step 8: Sedoheptulose 1,7-bisphosphate <=> Sedoheptulose 7-phosphate. Reaction R01845. No gene is listed for this step.
Step 11: Sedoheptulose 7-phosphate + D-Glyceraldehyde 3-phosphate <=> D-Ribose 5-phosphate + D-Xylulose 5-phosphate. Reaction R01641 (lin0360, lin2809, tkt), as in step 6 of reaction sequence 1.
Step 12: D-Ribose 5-phosphate <=> D-Ribulose 5-phosphate. Reaction R01056 (lin0974, lin0363, lin0498, lin2811, lin2821), as in step 5 of reaction sequence 1.
Step 13: From the product of step 11: D-Xylulose 5-phosphate <=> D-Ribulose 5-phosphate. Reaction R01529 (lin0499, lin0505, lin1932, lin2808, lin2810), as in step 4 of reaction sequence 1.
Step 14: D-Ribulose 5-phosphate <=> D-Ribulose 1,5-bisphosphate. Reaction R01523. No gene is listed for this step.

## Reaction sequence 4 (genes listed for only part of it)
Step 1: Acetyl-CoA <=> Pyruvate. 2 Reduced ferredoxin + Acetyl-CoA + CO2 + 2 H+ <=> 2 Oxidized ferredoxin + Pyruvate + CoA (R01196, EC 1.2.7.1). Catalysed by pyruvate-ferredoxin/flavodoxin oxidoreductase: nifJ. Alternatively: Pyruvate + CoA + Oxidized flavodoxin <=> Acetyl-CoA + CO2 + Reduced flavodoxin (R10866, EC 1.2.8.1). Catalysed by pyruvate-ferredoxin/flavodoxin oxidoreductase: nifJ.
Step 2: Pyruvate <=> Phosphoenolpyruvate. ATP + Pyruvate + Orthophosphate <=> AMP + Phosphoenolpyruvate + Diphosphate (R00206, EC 2.7.9.1). Catalysed by pyruvate, orthophosphate dikinase: lin1981.
Step 3: Phosphoenolpyruvate <=> Oxaloacetate. Reaction R00345. No gene is listed for this step.
- Alternative to steps 2-3: Pyruvate <=> Oxaloacetate. ATP + Pyruvate + HCO3- <=> ADP + Orthophosphate + Oxaloacetate (R00344, EC 6.4.1.1). Catalysed by pyruvate carboxylase: pycA.
Step 4: Oxaloacetate <=> (S)-Malate. Reaction R00342. No gene is listed for this step.
Step 5: (S)-Malate <=> Fumarate. (S)-Malate <=> Fumarate + H2O (R01082, EC 4.2.1.2). Catalysed by fumarate hydratase, class II: citG.
Step 6: Fumarate <=> Succinate. Reaction R02164 or R00402. No gene is listed for this step.
Step 7: Succinate <=> Succinyl-CoA. Reaction R00405. No gene is listed for this step.
Step 8: Succinyl-CoA <=> 2-Oxoglutarate. Reaction R01197. No gene is listed for this step.
Step 9: 2-Oxoglutarate <=> Isocitrate. Isocitrate + NADP+ <=> 2-Oxoglutarate + CO2 + NADPH + H+ (R00267, EC 1.1.1.42). Catalysed by isocitrate dehydrogenase: citC.
Step 10: Isocitrate <=> cis-Aconitate. Isocitrate <=> cis-Aconitate + H2O (R01900, EC 4.2.1.3). Catalysed by aconitate hydratase: citB.
Step 11: cis-Aconitate <=> Citrate. Citrate <=> cis-Aconitate + H2O (R01325, EC 4.2.1.3). Catalysed by aconitate hydratase: citB.
Step 12: Citrate <=> (3S)-Citryl-CoA. Reaction R01322. No gene is listed for this step.
Step 13: (3S)-Citryl-CoA <=> Oxaloacetate + Acetyl-CoA. Reaction R00354. No gene is listed for this step.

## Further reactions
- Acetyl-CoA <=> Malonyl-CoA. ATP + Acetyl-CoA + HCO3- <=> ADP + Orthophosphate + Malonyl-CoA (R00742, EC 6.4.1.2). Catalysed by acetyl-CoA carboxylase, biotin carboxylase subunit: lin1394; acetyl-CoA carboxylase carboxyl transferase subunit alpha: accA; acetyl-CoA carboxylase carboxyl transferase subunit beta: accD; acetyl-CoA carboxylase biotin carboxyl carrier protein: lin1393.
- Propenoyl-CoA <=> Propanoyl-CoA. Propanoyl-CoA + NADP+ <=> Propenoyl-CoA + NADPH + H+ (R00919, EC 1.3.1.-). Catalysed by acrylyl-CoA reductase (NADPH): lin0767.
- Acetoacetyl-CoA <=> Acetyl-CoA. 2 Acetyl-CoA <=> CoA + Acetoacetyl-CoA (R00238, EC 2.3.1.9). Catalysed by acetyl-CoA C-acetyltransferase: lin1453.
- Catechol <=> 2-Hydroxymuconate semialdehyde. Catechol + Oxygen <=> 2-Hydroxymuconate semialdehyde (R00816, EC 1.13.11.2). Catalysed by catechol 2,3-dioxygenase: lin0649.
- 2-Hydroxymuconate <=> gamma-Oxalocrotonate (R03966, EC 5.3.2.6). Catalysed by 4-oxalocrotonate tautomerase: lin2709.
- Acetaldehyde <=> Acetyl-CoA. Acetaldehyde + CoA + NAD+ <=> Acetyl-CoA + NADH + H+ (R00228, EC 1.2.1.10). Catalysed by acetaldehyde dehydrogenase (acetylating): lin1143; acetaldehyde dehydrogenase / alcohol dehydrogenase: lin1675.
- 4-Methylcatechol <=> 2-Hydroxy-5-methyl-cis,cis-muconic semialdehyde. 4-Methylcatechol + Oxygen <=> 2-Hydroxy-5-methyl-cis,cis-muconic semialdehyde (R05295, EC 1.13.11.2). Catalysed by catechol 2,3-dioxygenase: lin0649.
- 2-Hydroxy-5-methyl-cis,cis-muconate <=> 2-Oxo-5-methyl-cis-muconate (R05389, EC 5.3.2.6). Catalysed by 4-oxalocrotonate tautomerase: lin2709.
- Oxaloacetate + Acetyl-CoA <=> Citrate. Citrate + CoA <=> Acetyl-CoA + H2O + Oxaloacetate (R00351, EC 2.3.3.1, 2.3.3.5). Catalysed by citrate synthase: citZ.
- Isocitrate <=> Oxalosuccinate. Isocitrate + NADP+ <=> Oxalosuccinate + NADPH + H+ (R01899, EC 1.1.1.42). Catalysed by isocitrate dehydrogenase: citC.
- Oxalosuccinate <=> 2-Oxoglutarate. Oxalosuccinate <=> 2-Oxoglutarate + CO2 (R00268, EC 1.1.1.42). Catalysed by isocitrate dehydrogenase: citC.
- 2-Oxoglutarate <=> L-Glutamate. L-Glutamate + NADP+ + H2O <=> 2-Oxoglutarate + Ammonia + NADPH + H+ (R00248, EC 1.4.1.13, 1.4.1.4). Catalysed by glutamate dehydrogenase (NADP+): lin0569; glutamate synthase (NADPH) large chain: lin1845; glutamate synthase (NADPH) small chain: lin1844.
- 5-Oxopentanoate <=> Glutarate. 5-Oxopentanoate + NAD+ + H2O <=> Glutarate + NADH + H+ (R02401, EC 1.2.1.20). Catalysed by succinate-semialdehyde dehydrogenase / glutarate-semialdehyde dehydrogenase: lin0913.
- Glycine <=> L-Serine. 5,10-Methylenetetrahydrofolate + Glycine + H2O <=> Tetrahydrofolate + L-Serine (R00945, EC 2.1.2.1). Catalysed by glycine hydroxymethyltransferase: glyA.
- D-Glycerate <=> 2-Phospho-D-glycerate. D-Glycerate + ATP <=> 2-Phospho-D-glycerate + ADP (R08572, EC 2.7.1.165). Catalysed by glycerate 2-kinase: lin2965.
- 2-Phospho-D-glycerate <=> Phosphoenolpyruvate. 2-Phospho-D-glycerate <=> Phosphoenolpyruvate + H2O (R00658, EC 4.2.1.11). Catalysed by enolase 1/2/3: eno.
- Acetate <=> Acetyl-CoA. ATP + Acetate + CoA <=> AMP + Diphosphate + Acetyl-CoA (R00235, EC 6.2.1.1). Catalysed by acetyl-CoA synthetase: lin2868.
- Formate + Tetrahydrofolate <=> 10-Formyltetrahydrofolate. Tetrahydrofolate + Formate + ATP <=> ADP + Orthophosphate + 10-Formyltetrahydrofolate (R00943, EC 6.3.4.3). Catalysed by formate--tetrahydrofolate ligase: lin1990.
- 10-Formyltetrahydrofolate <=> 5,10-Methenyltetrahydrofolate. 5,10-Methenyltetrahydrofolate + H2O <=> 10-Formyltetrahydrofolate + H+ (R01655, EC 3.5.4.9). Catalysed by methylenetetrahydrofolate dehydrogenase (NADP+) / methenyltetrahydrofolate cyclohydrolase: folD.
- 5,10-Methenyltetrahydrofolate <=> 5,10-Methylenetetrahydrofolate. 5,10-Methylenetetrahydrofolate + NADP+ <=> 5,10-Methenyltetrahydrofolate + NADPH (R01220, EC 1.5.1.5). Catalysed by methylenetetrahydrofolate dehydrogenase (NADP+) / methenyltetrahydrofolate cyclohydrolase: folD.
- 5,10-Methylenetetrahydrofolate <=> 5-Methyltetrahydrofolate. 5-Methyltetrahydrofolate + NAD+ <=> 5,10-Methylenetetrahydrofolate + NADH + H+ (R07168, EC 1.5.1.54). Catalysed by methionine synthase / methylenetetrahydrofolate reductase (NADH): lin1786.
- L-Aspartate <=> 4-Phospho-L-aspartate. ATP + L-Aspartate <=> ADP + 4-Phospho-L-aspartate (R00480, EC 2.7.2.4). Catalysed by aspartate kinase: lin1198, lin1475, lin2473.
- 4-Phospho-L-aspartate <=> L-Aspartate 4-semialdehyde. L-Aspartate 4-semialdehyde + Orthophosphate + NADP+ <=> 4-Phospho-L-aspartate + NADPH + H+ (R02291, EC 1.2.1.11). Catalysed by aspartate-semialdehyde dehydrogenase: lin1476.
- Ascorbate <=> L-Ascorbate 6-phosphate. Protein N(pi)-phospho-L-histidine + Ascorbate <=> Protein histidine + L-Ascorbate 6-phosphate (R07671, EC 2.7.1.194). Catalysed by ascorbate PTS system EIIA or EIIAB component: lin2800; ascorbate PTS system EIIB component: lin2799; ascorbate PTS system EIIC component: lin2798.
- 3-Oxopropanoate <=> Acetyl-CoA. 3-Oxopropanoate + CoA + NAD+ <=> Acetyl-CoA + CO2 + NADH + H+ (R00705, EC 1.2.1.18, 1.2.1.27). Catalysed by malonate-semialdehyde dehydrogenase (acetylating) / methylmalonate-semialdehyde dehydrogenase: lin0401.
- 3-Oxopropanoate <=> Acetyl-CoA. 3-Oxopropanoate + CoA + NADP+ <=> Acetyl-CoA + CO2 + NADPH + H+ (R00706, EC 1.2.1.18). Catalysed by malonate-semialdehyde dehydrogenase (acetylating) / methylmalonate-semialdehyde dehydrogenase: lin0401.
- D-Fructose 6-phosphate <=> D-Fructose 1,6-bisphosphate. ATP + D-Fructose 6-phosphate <=> ADP + D-Fructose 1,6-bisphosphate (R00756, EC 2.7.1.11). Catalysed by 6-phosphofructokinase 1: lin1606.
- (Z)-But-2-ene-1,2,3-tricarboxylate <=> (2S,3R)-3-Hydroxybutane-1,2,3-tricarboxylate. (2S,3R)-3-Hydroxybutane-1,2,3-tricarboxylate <=> (Z)-But-2-ene-1,2,3-tricarboxylate + H2O (R04425, EC 4.2.1.99). Catalysed by aconitate hydratase A / 2-methylisocitrate dehydratase: citB.
- Pyruvate <=> Phosphoenolpyruvate. ATP + Pyruvate <=> ADP + Phosphoenolpyruvate (R00200, EC 2.7.1.40). Catalysed by pyruvate kinase: pykA.
- Pyruvate <=> Acetyl-CoA. Pyruvate + CoA + NAD+ <=> Acetyl-CoA + CO2 + NADH + H+ (R00209, EC 1.2.1.104). Catalysed by pyruvate dehydrogenase E1 component subunit alpha: pdhA; pyruvate dehydrogenase E1 component subunit beta: PdhB; dihydrolipoyl dehydrogenase: PdhD, lin1408; pyruvate dehydrogenase E2 component (dihydrolipoyllysine-residue acetyltransferase): pdhC.
- Pyruvate <=> Acetyl-CoA. Acetyl-CoA + Formate <=> CoA + Pyruvate (R00212, EC 2.3.1.54). Catalysed by formate C-acetyltransferase: pflA, pflB.
- Succinate semialdehyde <=> Succinate. Succinate semialdehyde + NAD+ + H2O <=> Succinate + NADH + H+ (R00713, EC 1.2.1.16). Catalysed by succinate-semialdehyde dehydrogenase / glutarate-semialdehyde dehydrogenase: lin0913.
- Succinate semialdehyde <=> Succinate. Succinate semialdehyde + NADP+ + H2O <=> Succinate + NADPH + H+ (R00714, EC 1.2.1.16, 1.2.1.79). Catalysed by succinate-semialdehyde dehydrogenase / glutarate-semialdehyde dehydrogenase: lin0913.
- L-Glutamate <=> L-Glutamine. 2 L-Glutamate + NADP+ <=> L-Glutamine + 2-Oxoglutarate + NADPH + H+ (R00114, EC 1.4.1.13). Catalysed by glutamate synthase (NADPH) large chain: lin1845; glutamate synthase (NADPH) small chain: lin1844.
- 2-Oxoglutarate <=> Succinyl-CoA. 2-Oxoglutarate + CoA + NAD+ <=> Succinyl-CoA + CO2 + NADH + H+ (R08549, EC 1.2.1.105). Catalysed by dihydrolipoyl dehydrogenase: PdhD, lin1408.
- L-Glutamate <=> 4-Aminobutanoate. L-Glutamate <=> 4-Aminobutanoate + CO2 (R00261, EC 4.1.1.15). Catalysed by glutamate decarboxylase: lin2463, lin2528.
- L-Glutamyl-tRNA(Glu) <=> (S)-4-Amino-5-oxopentanoate. L-Glutamyl-tRNA(Glu) + NADPH + H+ <=> (S)-4-Amino-5-oxopentanoate + tRNA(Glu) + NADP+ (R04109, EC 1.2.1.70). Catalysed by glutamyl-tRNA reductase: hemA.
- (S)-4-Amino-5-oxopentanoate <=> 5-Aminolevulinate. 5-Aminolevulinate <=> (S)-4-Amino-5-oxopentanoate (R02272, EC 5.4.3.8). Catalysed by glutamate-1-semialdehyde 2,1-aminomutase: gsaB, hemL.
- 5-Aminolevulinate <=> Porphobilinogen. 2 5-Aminolevulinate <=> Porphobilinogen + 2 H2O (R00036, EC 4.2.1.24). Catalysed by porphobilinogen synthase: hemB.
- Porphobilinogen <=> Hydroxymethylbilane. 4 Porphobilinogen + H2O <=> Hydroxymethylbilane + 4 Ammonia (R00084, EC 2.5.1.61). Catalysed by hydroxymethylbilane synthase: hemC.
- Hydroxymethylbilane <=> Uroporphyrinogen III. Hydroxymethylbilane <=> Uroporphyrinogen III + H2O (R03165, EC 4.2.1.75). Catalysed by uroporphyrinogen-III synthase: lin1590; uroporphyrinogen III methyltransferase / synthase: lin1164.
- Uroporphyrinogen III <=> Precorrin 2. 2 S-Adenosyl-L-methionine + Uroporphyrinogen III <=> 2 S-Adenosyl-L-homocysteine + Precorrin 2 (R03194, EC 2.1.1.107). Catalysed by uroporphyrinogen III methyltransferase / synthase: lin1164.
- 3-Phospho-D-glycerate <=> 3-Phosphonooxypyruvate. 3-Phospho-D-glycerate + NAD+ <=> 3-Phosphonooxypyruvate + NADH + H+ (R01513, EC 1.1.1.95). Catalysed by D-3-phosphoglycerate dehydrogenase / 2-oxoglutarate reductase: lin2956.
- Glycerone phosphate <=> Methylglyoxal. Glycerone phosphate <=> Methylglyoxal + Orthophosphate (R01016, EC 4.2.3.3). Catalysed by methylglyoxal synthase: lin2020.
- D-Ribose 5-phosphate <=> 5-Phospho-alpha-D-ribose 1-diphosphate. ATP + D-Ribose 5-phosphate <=> AMP + 5-Phospho-alpha-D-ribose 1-diphosphate (R01049, EC 2.7.6.1). Catalysed by ribose-phosphate pyrophosphokinase: prs.1, prs.2.
- D-Lysine <=> 6-Amino-2-oxohexanoate. D-Lysine + 2-Oxo acid <=> 6-Amino-2-oxohexanoate + D-Amino acid (R02851, EC 2.6.1.21). Catalysed by D-alanine transaminase: daaA.
- L-Serine <=> O-Acetyl-L-serine. L-Serine + Acetyl-CoA <=> O-Acetyl-L-serine + CoA (R00586, EC 2.3.1.30). Catalysed by serine O-acetyltransferase: cysE.
- Hydrogen sulfide + O-Acetyl-L-serine <=> Acetate + L-Cysteine. O-Acetyl-L-serine + Hydrogen sulfide <=> L-Cysteine + Acetate (R00897, EC 2.5.1.47). Catalysed by cysteine synthase: cysK.
- L-Serine <=> 5,10-Methylenetetrahydromethanopterin. L-Serine + 5,6,7,8-Tetrahydromethanopterin <=> 5,10-Methylenetetrahydromethanopterin + Glycine + H2O (R09099, EC 2.1.2.1). Catalysed by glycine hydroxymethyltransferase: glyA.
- 2-Phospho-D-glycerate <=> 3-Phospho-D-glycerate (R01518, EC 5.4.2.11, 5.4.2.12). Catalysed by 2,3-bisphosphoglycerate-dependent phosphoglycerate mutase: lin2308; 2,3-bisphosphoglycerate-independent phosphoglycerate mutase: pgm.
- alpha-D-Glucose 6-phosphate <=> beta-D-Fructose 6-phosphate (R02740, EC 5.3.1.9). Catalysed by glucose-6-phosphate isomerase: pgi.
- Formate <=> CO2. Formate + NAD+ <=> H+ + CO2 + NADH (R00519, EC 1.17.1.9). Catalysed by formate dehydrogenase major subunit: lin2731.
- 2,3-Dihydroxytoluene <=> 2-Hydroxy-6-keto-2,4-heptadienoate. 2,3-Dihydroxytoluene + Oxygen <=> 2-Hydroxy-6-keto-2,4-heptadienoate (R04089, EC 1.13.11.2). Catalysed by catechol 2,3-dioxygenase: lin0649.
- D-Gluconic acid <=> 6-Phospho-D-gluconate. ATP + D-Gluconic acid <=> ADP + 6-Phospho-D-gluconate (R01737, EC 2.7.1.12). Catalysed by gluconokinase: lin2860.
- L-Aspartate 4-semialdehyde <=> (2S,4S)-4-Hydroxy-2,3,4,5-tetrahydrodipicolinate. L-Aspartate 4-semialdehyde + Pyruvate <=> (2S,4S)-4-Hydroxy-2,3,4,5-tetrahydrodipicolinate + H2O (R10147, EC 4.3.3.7). Catalysed by 4-hydroxy-tetrahydrodipicolinate synthase: lin1474.
- Ammonia <=> L-Glutamine. ATP + L-Glutamate + Ammonia <=> ADP + Orthophosphate + L-Glutamine (R00253, EC 6.3.1.2). Catalysed by glutamine synthetase: glnA.
- Allantoate <=> (S)-Ureidoglycine. Allantoate + H2O <=> (S)-Ureidoglycine + Ammonia + CO2 (R02423, EC 3.5.3.9). Catalysed by allantoate deiminase: lin0541.
- Acrylic acid <=> Acrylamide. Acrylic acid + Ammonia <=> Acrylamide + H2O (R05551, EC 3.5.1.4). Catalysed by amidase: lin0842, lin2752.
- 3'-Phosphoadenylyl sulfate <=> Adenylyl sulfate. 3'-Phosphoadenylyl sulfate + H2O <=> Adenylyl sulfate + Orthophosphate (R00508, EC 3.1.3.7). Catalysed by bifunctional oligoribonuclease and PAP phosphatase NrnA: lin1610.
- O-Succinyl-L-homoserine + Hydrogen sulfide <=> L-Homocysteine + Succinate (R01288, EC 2.5.1.48). Catalysed by cystathionine gamma-synthase: lin1788.
- D-Glucose 1-phosphate <=> UDP-glucose. UTP + D-Glucose 1-phosphate <=> Diphosphate + UDP-glucose (R00289, EC 2.7.7.9). Catalysed by UTP--glucose-1-phosphate uridylyltransferase: lin1070.
- Ethanol <=> Acetaldehyde. Ethanol + NAD+ <=> Acetaldehyde + NADH + H+ (R00754, EC 1.1.1.1). Catalysed by acetaldehyde dehydrogenase / alcohol dehydrogenase: lin1675.
- D-Fructose 1-phosphate <=> Glycerone phosphate. D-Fructose 1-phosphate <=> Glycerone phosphate + D-Glyceraldehyde (R02568, EC 4.1.2.13). Catalysed by fructose-bisphosphate aldolase, class II: lin0378, lin2238, lin2239.
- alpha-D-Glucose <=> beta-D-Glucose (R01602, EC 5.1.3.3). Catalysed by aldose 1-epimerase: lin2619.
- beta-D-Glucose <=> beta-D-Glucose 6-phosphate. ATP + beta-D-Glucose <=> ADP + beta-D-Glucose 6-phosphate (R01600, EC 2.7.1.2). Catalysed by glucokinase: lin1376.
- alpha-D-Glucose <=> alpha-D-Glucose 6-phosphate. ATP + alpha-D-Glucose <=> ADP + alpha-D-Glucose 6-phosphate (R01786, EC 2.7.1.2). Catalysed by glucokinase: lin1376.
- D-Glucose 1-phosphate <=> alpha-D-Glucose 6-phosphate (R00959, EC 5.4.2.2). Catalysed by phosphoglucomutase: lin2618.
- Butanal <=> Butanoyl-CoA. Butanal + CoA + NAD+ <=> Butanoyl-CoA + NADH + H+ (R01172, EC 1.2.1.10). Catalysed by acetaldehyde dehydrogenase (acetylating): lin1143; acetaldehyde dehydrogenase / alcohol dehydrogenase: lin1675.
- 3D-3,5/4-Trihydroxycyclohexane-1,2-dione <=> 5-Deoxy-D-glucuronate. 3D-3,5/4-Trihydroxycyclohexane-1,2-dione + H2O <=> 5-Deoxy-D-glucuronate (R08603, EC 3.7.1.22). Catalysed by 3D-(3,5/4)-trihydroxycyclohexane-1,2-dione acylhydrolase (decyclizing): lin0404.
- 5-Deoxy-D-glucuronate <=> 2-Deoxy-5-keto-D-gluconic acid (R08503, EC 5.3.1.30). Catalysed by 5-deoxy-glucuronate isomerase: lin0402.
- 2-Deoxy-5-keto-D-gluconic acid <=> 2-Deoxy-5-keto-D-gluconic acid 6-phosphate. 2-Deoxy-5-keto-D-gluconic acid + ATP <=> 2-Deoxy-5-keto-D-gluconic acid 6-phosphate + ADP (R05661, EC 2.7.1.92). Catalysed by 5-dehydro-2-deoxygluconokinase: lin0403.
- 2-Deoxy-5-keto-D-gluconic acid 6-phosphate <=> Glycerone phosphate. 2-Deoxy-5-keto-D-gluconic acid 6-phosphate <=> 3-Oxopropanoate + Glycerone phosphate (R05378, EC 4.1.2.29). Catalysed by 6-phospho-5-dehydro-2-deoxy-D-gluconate aldolase: fbaA.
- Benzoyl phosphate <=> Benzoate. Benzoyl phosphate + H2O <=> Benzoate + Orthophosphate (R01421, EC 3.6.1.7). Catalysed by acylphosphatase: lin1418.
- L-Homoserine <=> O-Phospho-L-homoserine. ATP + L-Homoserine <=> ADP + O-Phospho-L-homoserine (R01771, EC 2.7.1.39). Catalysed by homoserine kinase: thrB.
- O-Phospho-L-homoserine <=> L-Threonine. O-Phospho-L-homoserine + H2O <=> L-Threonine + Orthophosphate (R01466, EC 4.2.3.1). Catalysed by threonine synthase: thrC.
- L-Homoserine <=> L-Aspartate 4-semialdehyde. L-Homoserine + NAD+ <=> L-Aspartate 4-semialdehyde + NADH + H+ (R01773, EC 1.1.1.3). Catalysed by homoserine dehydrogenase: hom.
- L-Homoserine <=> L-Aspartate 4-semialdehyde. L-Homoserine + NADP+ <=> L-Aspartate 4-semialdehyde + NADPH + H+ (R01775, EC 1.1.1.3). Catalysed by homoserine dehydrogenase: hom.
- L-Homoserine <=> O-Succinyl-L-homoserine. Succinyl-CoA + L-Homoserine <=> CoA + O-Succinyl-L-homoserine (R01777, EC 2.3.1.46). Catalysed by homoserine O-acetyltransferase/O-succinyltransferase: lin0603.
- L-Rhamnose <=> L-Rhamnulose (R02437, EC 5.3.1.14). Catalysed by L-rhamnose isomerase: lin2980.
- L-Rhamnulose <=> L-Rhamnulose 1-phosphate. ATP + L-Rhamnulose <=> ADP + L-Rhamnulose 1-phosphate (R03014, EC 2.7.1.5). Catalysed by rhamnulokinase: lin2981.
- L-Rhamnulose 1-phosphate <=> (S)-Lactaldehyde + Glycerone phosphate. L-Rhamnulose 1-phosphate <=> Glycerone phosphate + (S)-Lactaldehyde (R02263, EC 4.1.2.19). Catalysed by rhamnulose-1-phosphate aldolase: lin2979.
- (S)-Lactate <=> Pyruvate. (S)-Lactate + NAD+ <=> Pyruvate + NADH + H+ (R00703, EC 1.1.1.27). Catalysed by L-lactate dehydrogenase: ldh, lin1569, lin1775.
- N-Succinyl-LL-2,6-diaminoheptanedioate <=> LL-2,6-Diaminoheptanedioate. N-Succinyl-LL-2,6-diaminoheptanedioate + H2O <=> Succinate + LL-2,6-Diaminoheptanedioate (R02734, EC 3.5.1.18). Catalysed by succinyl-diaminopimelate desuccinylase: lin0289, lin1661.
- LL-2,6-Diaminoheptanedioate <=> meso-2,6-Diaminoheptanedioate (R02735, EC 5.1.1.7). Catalysed by diaminopimelate epimerase: lin2126.
- meso-2,6-Diaminoheptanedioate <=> L-Lysine. meso-2,6-Diaminoheptanedioate <=> L-Lysine + CO2 (R00451, EC 4.1.1.20). Catalysed by diaminopimelate decarboxylase: lysA.
- L-Fuculose 1-phosphate <=> (S)-Lactaldehyde + Glycerone phosphate. L-Fuculose 1-phosphate <=> Glycerone phosphate + (S)-Lactaldehyde (R02262, EC 4.1.2.17). Catalysed by L-fuculose-phosphate aldolase: lin2198.
- D-Fructose <=> D-Fructose 1-phosphate. Protein N(pi)-phospho-L-histidine + D-Fructose <=> Protein histidine + D-Fructose 1-phosphate (R03232, EC 2.7.1.202). Catalysed by fructose PTS system EIIA component: lin0376, lin0421, lin0446, lin2242; fructose PTS system EIIB component: lin0422, lin2241; fructose PTS system EIIBC or EIIC component: fruA, lin0377, lin0423, lin0448, lin2240.
- D-Allose 6-phosphate <=> D-Allulose 6-phosphate (R09030, EC 5.3.1.6). Catalysed by ribose 5-phosphate isomerase B: lin0363, lin0498, lin2811, lin2821.
- O-Phospho-L-serine <=> 3-Phosphonooxypyruvate. O-Phospho-L-serine + 2-Oxoglutarate <=> 3-Phosphonooxypyruvate + L-Glutamate (R04173, EC 2.6.1.52). Catalysed by phosphoserine aminotransferase: serC.
- 2,3,4,5-Tetrahydrodipicolinate <=> (2S,4S)-4-Hydroxy-2,3,4,5-tetrahydrodipicolinate. 2,3,4,5-Tetrahydrodipicolinate + NAD+ + H2O <=> (2S,4S)-4-Hydroxy-2,3,4,5-tetrahydrodipicolinate + NADH + H+ (R04198, EC 1.17.1.8). Catalysed by 4-hydroxy-tetrahydrodipicolinate reductase: dapB.
- 2,3,4,5-Tetrahydrodipicolinate <=> (2S,4S)-4-Hydroxy-2,3,4,5-tetrahydrodipicolinate. 2,3,4,5-Tetrahydrodipicolinate + NADP+ + H2O <=> (2S,4S)-4-Hydroxy-2,3,4,5-tetrahydrodipicolinate + NADPH + H+ (R04199, EC 1.17.1.8). Catalysed by 4-hydroxy-tetrahydrodipicolinate reductase: dapB.
- N-Succinyl-LL-2,6-diaminoheptanedioate <=> N-Succinyl-2-L-amino-6-oxoheptanedioate. N-Succinyl-LL-2,6-diaminoheptanedioate + 2-Oxoglutarate <=> N-Succinyl-2-L-amino-6-oxoheptanedioate + L-Glutamate (R04475, EC 2.6.1.17). Catalysed by acetylornithine/N-succinyldiaminopimelate aminotransferase: argD.
- 3-Sulfocatechol <=> 2-Hydroxymuconate. 3-Sulfocatechol + Oxygen + H2O <=> 2-Hydroxymuconate + Sulfite (R07795, EC 1.13.11.2). Catalysed by catechol 2,3-dioxygenase: lin0649.
- trans-3-Chloro-2-propene-1-ol <=> trans-3-Chloroallyl aldehyde. trans-3-Chloro-2-propene-1-ol + NAD+ <=> trans-3-Chloroallyl aldehyde + NADH + H+ (R05233, EC 1.1.1.1). Catalysed by acetaldehyde dehydrogenase / alcohol dehydrogenase: lin1675.
- cis-3-Chloro-2-propene-1-ol <=> cis-3-Chloroallyl aldehyde. cis-3-Chloro-2-propene-1-ol + NAD+ <=> cis-3-Chloroallyl aldehyde + NADH + H+ (R05234, EC 1.1.1.1). Catalysed by acetaldehyde dehydrogenase / alcohol dehydrogenase: lin1675.
- 3-Vinylcatechol <=> 2-Hydroxy-6-oxoocta-2,4,7-trienoate. 3-Vinylcatechol + Oxygen <=> 2-Hydroxy-6-oxoocta-2,4,7-trienoate (R05404, EC 1.13.11.2). Catalysed by catechol 2,3-dioxygenase: lin0649.
- 4-Chlorocatechol <=> 5-Chloro-2-hydroxymuconic semialdehyde. 4-Chlorocatechol + Oxygen <=> 5-Chloro-2-hydroxymuconic semialdehyde (R05406, EC 1.13.11.2). Catalysed by catechol 2,3-dioxygenase: lin0649.
- Lactoyl-CoA <=> (S)-Lactate. Lactoyl-CoA + Acetate <=> (S)-Lactate + Acetyl-CoA (R05508, EC 2.8.3.1). Catalysed by propionate CoA-transferase: lin2275.
- 1-Hydroxymethylnaphthalene <=> 1-Naphthaldehyde. 1-Hydroxymethylnaphthalene + NAD+ <=> 1-Naphthaldehyde + NADH + H+ (R06917, EC 1.1.1.1). Catalysed by acetaldehyde dehydrogenase / alcohol dehydrogenase: lin1675.
- (2-Naphthyl)methanol <=> 2-Naphthaldehyde. (2-Naphthyl)methanol + NAD+ <=> 2-Naphthaldehyde + NADH + H+ (R06927, EC 1.1.1.1). Catalysed by acetaldehyde dehydrogenase / alcohol dehydrogenase: lin1675.
- 2-Phenylacetamide <=> Phenylacetic acid. 2-Phenylacetamide + H2O <=> Phenylacetic acid + Ammonia (R02540, EC 3.5.1.4). Catalysed by amidase: lin0842, lin2752.
- Benzamide <=> Benzoate. Benzamide + H2O <=> Benzoate + Ammonia (R05590, EC 3.5.1.4). Catalysed by amidase: lin0842, lin2752.
- Methanesulfonic acid <=> Sulfite. Methanesulfonic acid + Reduced FMN + Oxygen <=> FMN + Sulfite + H2O + Formaldehyde (R10206, EC 1.14.14.34, 1.14.14.5). Catalysed by FMN reductase: lin2445.

This pathway is Microbial metabolism in diverse environments - Listeria innocua (serotype 6a).
KEGG pathway lin01120
Class: Pathway map

## Modules complete in this genome
- Pentose phosphate pathway (Pentose phosphate cycle) (M00004)
- Pentose phosphate pathway, oxidative phase, glucose-6P => ribulose-5P (M00006)
- Pentose phosphate pathway, non-oxidative phase, fructose-6P => ribose-5P (M00007)
- Phosphate acetyltransferase-acetate kinase pathway, acetyl-CoA => acetate (M00579)
